HOP92 (SysBioChalmers/EnzymeConstrained_humanModels): Carnitine shuttle (mitochondrial)
Organism: Homo sapiens
110 reactions and 6 genes.

reaction | equation | compartment | EC | gene rule | PMID
HMR_0161 | CoA + O-butanoylcarnitine <=> butyryl-CoA + L-carnitine | mitochondria | 2.3.1.7 | CRAT or CPT2 | 12133002, 4475632, 5810070
HMR_0160 | L-carnitine [cytosol] + O-butanoylcarnitine [mitochondria] <=> L-carnitine [mitochondria] + O-butanoylcarnitine [cytosol] | several | - | SLC25A20 | 14598172, 18406340, 6361812, 8132483, 1735445, 1988962, 2351134, 2355017, 7892212
HMR_0162 | L-carnitine [mitochondria] + L-octanoylcarnitine [cytosol] <=> L-carnitine [cytosol] + L-octanoylcarnitine [mitochondria] | several | - | SLC25A20 | 14598172, 18406340, 6361812, 8132483, 1735445, 1988962, 2351134, 2355017, 7892212
HMR_2596 | L-carnitine [cytosol] + O-propanoylcarnitine [mitochondria] <=> L-carnitine [mitochondria] + O-propanoylcarnitine [cytosol] | several | - | SLC25A20 or SLC25A29 | 14598172, 18406340, 6361812, 8132483, 1735445, 1988962, 2351134, 2355017, 7892212
HMR_0163 | CoA + L-octanoylcarnitine <=> L-carnitine + octanoyl-CoA | mitochondria | 2.3.1.137 | CROT | 1735445, 1988962, 2355017, 6361812, 7892212
HMR_2592 | L-carnitine [mitochondria] + O-acetylcarnitine [cytosol] => L-carnitine [cytosol] + O-acetylcarnitine [mitochondria] | several | - | SLC25A20 or SLC25A29 | 14598172, 18406340, 6361812, 8132483, 1735445, 1988962, 2351134, 2355017, 7892212
HMR 2603 | dodecanoylcarnitine [mitochondria] + L-carnitine [cytosol] <=> dodecanoylcarnitine [cytosol] + L-carnitine [mitochondria] | several | - | SLC25A20 or SLC25A29 or SLC22A4 | -
HMR_2593 | CoA + O-acetylcarnitine <=> acetyl-CoA + L-carnitine | mitochondria | 2.3.1.7 | CRAT or CPT2 | 14598172, 2351134, 6361812, 8132483
HMR_2598 | CoA + O-propanoylcarnitine <=> L-carnitine + propanoyl-CoA | mitochondria | 2.3.1.7 | CRAT or CPT2 | 12133002, 4475632, 5810070
HMR_2600 | L-carnitine [mitochondria] + malonyl-carnitin [cytosol] => L-carnitine [cytosol] + malonyl-carnitin [mitochondria] | several | - | SLC25A20 or SLC25A29 or SLC22A4 | 14598172, 18406340, 6361812, 8132483, 1735445, 1988962, 2351134, 2355017, 7892212
HMR_2606 | L-carnitine [cytosol] + tridecanoylcarnitine [mitochondria] <=> L-carnitine [mitochondria] + tridecanoylcarnitine [cytosol] | several | - | SLC25A20 or SLC25A29 or SLC22A4 | -
HMR_2601 | CoA + malonyl-carnitin <=> L-carnitine + malonyl-CoA | mitochondria | 2.3.1.7 | CRAT or CPT2 | 1735445, 1988962, 2355017, 6361812, 7892212
Carnitine O-Acetyltransferase | CoA + dodecanoylcarnitine <=> lauroyl-CoA + L-carnitine | mitochondria | 2.3.1.7 | CRAT or CPT2 | -
HMR_2607 | CoA + tridecanoylcarnitine <=> L-carnitine + tridecanoyl-CoA | mitochondria | 2.3.1.7 | CRAT or CPT2 | -
HMR 2609 | L-carnitine [cytosol] + tetradecanoylcarnitine [mitochondria] <=> L-carnitine [mitochondria] + tetradecanoylcarnitine [cytosol] | several | - | SLC25A20 or SLC25A29 or SLC22A4 | -
Carnitine O-Acetyltransferase | CoA + tetradecanoylcarnitine <=> L-carnitine + myristoyl-CoA | mitochondria | 2.3.1.7 | CRAT or CPT2 | -
HMR_2612 | L-carnitine [cytosol] + tetradecenoylcarnitine(5) [mitochondria] <=> L-carnitine [mitochondria] + tetradecenoylcarnitine(5) [cytosol] | several | - | SLC25A20 or SLC25A29 or SLC22A4 | -
Carnitine O-Acetyltransferase | (9E)-tetradecenoyl-CoA + L-carnitine <=> CoA + tetradecenoylcarnitine(5) | mitochondria | 2.3.1.7 | CRAT or CPT2 | -
HMR_2616 | L-carnitine [cytosol] + tetradecenoylcarnitine(7) [mitochondria] <=> L-carnitine [mitochondria] + tetradecenoylcarnitine(7) [cytosol] | several | - | SLC25A20 or SLC25A29 or SLC22A4 | -
HMR_2618 | (7Z)-tetradecenoyl-CoA + L-carnitine <=> CoA + tetradecenoylcarnitine(7) | mitochondria | 2.3.1.7 | CRAT or CPT2 | -
HMR 2621 | L-carnitine [cytosol] + tetradecenoylcarnitine(9) [mitochondria] <=> L-carnitine [mitochondria] + tetradecenoylcarnitine(9) [cytosol] | several | - | SLC25A20 or SLC25A29 or SLC22A4 | -
Carnitine O-Acetyltransferase | 5-tetradecenoyl-CoA + L-carnitine <=> CoA + tetradecenoylcarnitine(9) | mitochondria | 2.3.1.7 | CRAT or CPT2 | -
HMR 2624 | L-carnitine [cytosol] + pentadecanoylcarnitine [mitochondria] <=> L-carnitine [mitochondria] + pentadecanoylcarnitine [cytosol] | several | - | SLC25A20 or SLC25A29 or SLC22A4 | -
HMR_2625 | CoA + pentadecanoylcarnitine <=> L-carnitine + pentadecanoyl-CoA | mitochondria | 2.3.1.7 | CRAT or CPT2 | -
HMR_2629 | L-carnitine [cytosol] + L-palmitoylcarnitine [mitochondria] <=> L-carnitine [mitochondria] + L-palmitoylcarnitine [cytosol] | several | - | SLC25A20 or SLC25A29 or SLC22A4 | 14598172, 18406340, 6361812, 8132483, 1735445, 1988962, 2351134, 2355017, 7892212, 9399886
HMR_2630 | CoA + L-palmitoylcarnitine <=> L-carnitine + palmitoyl-CoA | mitochondria | 2.3.1.7 | CRAT or CPT2 | 1735445, 1988962, 2355017, 6361812, 7892212, 7711730
HMR 2634 | hexadecenoylcarnitine(9) [mitochondria] + L-carnitine [cytosol] <=> hexadecenoylcarnitine(9) [cytosol] + L-carnitine [mitochondria] | several | - | SLC25A20 or SLC25A29 or SLC22A4 | -
Carnitine O-Acetyltransferase | 7-hexadecenoyl-CoA + L-carnitine <=> CoA + hexadecenoylcarnitine(9) | mitochondria | 2.3.1.7 | CRAT or CPT2 | -
HMR_2638 | L-carnitine [cytosol] + palmitoleoyl-carnitine [mitochondria] <=> L-carnitine [mitochondria] + palmitoleoyl-carnitine [cytosol] | several | - | SLC25A20 or SLC25A29 or SLC22A4 | 14598172, 18406340, 6361812, 8132483, 1735445, 1988962, 2351134, 2355017, 7892212
HMR_2640 | CoA + palmitoleoyl-carnitine <=> L-carnitine + palmitoleoyl-CoA | mitochondria | 2.3.1.7 | CRAT or CPT2 | 1735445, 1988962, 2355017, 6361812, 7892212
HMR 2644 | heptadecanoylcarnitine [mitochondria] + L-carnitine [cytosol] <=> heptadecanoylcarnitine [cytosol] + L-carnitine [mitochondria] | several | - | SLC25A20 or SLC25A29 or SLC22A4 | -
HMR_2646 | CoA + heptadecanoylcarnitine <=> heptadecanoyl-CoA + L-carnitine | mitochondria | 2.3.1.7 | CRAT or CPT2 | -
HMR 2649 | heptadecenoylcarnitine(7) [mitochondria] + L-carnitine [cytosol] <=> heptadecenoylcarnitine(7) [cytosol] + L-carnitine [mitochondria] | several | - | SLC25A20 or SLC25A29 or SLC22A4 | -
Carnitine O-Acetyltransferase | (10Z)-heptadecenoyl-CoA + L-carnitine <=> CoA + heptadecenoylcarnitine(7) | mitochondria | 2.3.1.7 | CRAT or CPT2 | -
HMR 2652 | heptadecenoylcarnitine(8) [mitochondria] + L-carnitine [cytosol] <=> heptadecenoylcarnitine(8) [cytosol] + L-carnitine [mitochondria] | several | - | SLC25A20 or SLC25A29 or SLC22A4 | -
Carnitine O-Acetyltransferase | 9-heptadecenoyl-CoA + L-carnitine <=> CoA + heptadecenoylcarnitine(8) | mitochondria | 2.3.1.7 | CRAT or CPT2 | -
HMR_2655 | L-carnitine [cytosol] + stearoylcarnitine [mitochondria] <=> L-carnitine [mitochondria] + stearoylcarnitine [cytosol] | several | - | SLC25A20 or SLC25A29 or SLC22A4 | -
HMR_2656 | CoA + stearoylcarnitine <=> L-carnitine + stearoyl-CoA | mitochondria | 2.3.1.7 | CRAT or CPT2 | -
HMR_2658 | L-carnitine [cytosol] + octadecenoylcarnitine(5) [mitochondria] <=> L-carnitine [mitochondria] + octadecenoylcarnitine(5) [cytosol] | several | - | SLC25A20 or SLC25A29 or SLC22A4 | -
Carnitine O-Acetyltransferase | (13Z)-octadecenoyl-CoA + L-carnitine <=> CoA + octadecenoylcarnitine(5) | mitochondria | 2.3.1.7 | CRAT or CPT2 | -
HMR 2661 | L-carnitine [cytosol] + octadecenoylcarnitine(7) [mitochondria] <=> L-carnitine [mitochondria] + octadecenoylcarnitine(7) [cytosol] | several | - | SLC25A20 or SLC25A29 or SLC22A4 | -
HMR_2662 | CoA + octadecenoylcarnitine(7) <=> cis-vaccenoyl-CoA + L-carnitine | mitochondria | 2.3.1.7 | CRAT or CPT2 | -
HMR_2664 | L-carnitine [cytosol] + L-oleoylcarnitine [mitochondria] <=> L-carnitine [mitochondria] + L-oleoylcarnitine [cytosol] | several | - | SLC25A20 or SLC25A29 or SLC22A4 | 14598172, 18406340, 6361812, 8132483, 1735445, 1988962, 2351134, 2355017, 7892212
HMR_2665 | CoA + L-oleoylcarnitine <=> L-carnitine + oleoyl-CoA | mitochondria | 2.3.1.7 | CRAT or CPT2 | 1735445, 1988962, 2355017, 6361812, 7892212
HMR 2667 | (9E)-octadecenoylcarnitine [cytosol] + L-carnitine [mitochondria] <=> (9E)-octadecenoylcarnitine [mitochondria] + L-carnitine [cytosol] | several | - | SLC25A20 or SLC25A29 or SLC22A4 | -
Carnitine O-Acetyltransferase | (9E)-octadecenoyl-CoA + L-carnitine <=> (9E)-octadecenoylcarnitine + CoA | mitochondria | 2.3.1.7 | CRAT or CPT2 | -
HMR 2670 | L-carnitine [cytosol] + octadecenoylcarnitine(11) [mitochondria] <=> L-carnitine [mitochondria] + octadecenoylcarnitine(11) [cytosol] | several | - | SLC25A20 or SLC25A29 or SLC22A4 | -
Carnitine O-Acetyltransferase | (7Z)-octadecenoyl-CoA + L-carnitine <=> CoA + octadecenoylcarnitine(11) | mitochondria | 2.3.1.7 | CRAT or CPT2 | -
HMR 2673 | (6Z,9Z)-octadecadienoylcarnitine [cytosol] + L-carnitine [mitochondria] <=> (6Z,9Z)-octadecadienoylcarnitine [mitochondria] + L-carnitine [cytosol] | several | - | SLC25A20 or SLC25A29 or SLC22A4 | -
HMR_2674 | (6Z,9Z)-octadecadienoyl-CoA + L-carnitine <=> (6Z,9Z)-octadecadienoylcarnitine + CoA | mitochondria | 2.3.1.7 | CRAT or CPT2 | -
HMR 2676 | L-carnitine [cytosol] + nonadecanoylcarnitine [mitochondria] <=> L-carnitine [mitochondria] + nonadecanoylcarnitine [cytosol] | several | - | SLC25A20 or SLC25A29 or SLC22A4 | -
Carnitine O-Acetyltransferase | CoA + nonadecanoylcarnitine <=> L-carnitine + nonadecanoyl-CoA | mitochondria | 2.3.1.7 | CRAT or CPT2 | -
HMR 2679 | eicosanoylcarnitine [mitochondria] + L-carnitine [cytosol] <=> eicosanoylcarnitine [cytosol] + L-carnitine [mitochondria] | several | - | SLC25A20 or SLC25A29 or SLC22A4 | -
HMR_2680 | CoA + eicosanoylcarnitine <=> eicosanoyl-CoA + L-carnitine | mitochondria | 2.3.1.7 | CRAT or CPT2 | -
HMR 2682 | eicosenoylcarnitine(7) [mitochondria] + L-carnitine [cytosol] <=> eicosenoylcarnitine(7) [cytosol] + L-carnitine [mitochondria] | several | - | SLC25A20 or SLC25A29 or SLC22A4 | -
Carnitine O-Acetyltransferase | (13Z)-eicosenoyl-CoA + L-carnitine <=> CoA + eicosenoylcarnitine(7) | mitochondria | 2.3.1.7 | CRAT or CPT2 | -
HMR 2685 | eicosenoylcarnitine(9) [mitochondria] + L-carnitine [cytosol] <=> eicosenoylcarnitine(9) [cytosol] + L-carnitine [mitochondria] | several | - | SLC25A20 or SLC25A29 or SLC22A4 | -
Carnitine O-Acetyltransferase | (11Z)-eicosenoyl-CoA + L-carnitine <=> CoA + eicosenoylcarnitine(9) | mitochondria | 2.3.1.7 | CRAT or CPT2 | -
HMR 2688 | eicosenoylcarnitine(11) [mitochondria] + L-carnitine [cytosol] <=> eicosenoylcarnitine(11) [cytosol] + L-carnitine [mitochondria] | several | - | SLC25A20 or SLC25A29 or SLC22A4 | -
Carnitine O-Acetyltransferase | 9-eicosenoyl-CoA + L-carnitine <=> CoA + eicosenoylcarnitine(11) | mitochondria | 2.3.1.7 | CRAT or CPT2 | -
HMR 2691 | (8Z,11Z)-eicosadienoylcarnitine [cytosol] + L-carnitine [mitochondria] <=> (8Z,11Z)-eicosadienoylcarnitine [mitochondria] + L-carnitine [cytosol] | several | - | SLC25A20 or SLC25A29 or SLC22A4 | -
Carnitine O-Acetyltransferase | (8Z,11Z)-eicosadienoyl-CoA + L-carnitine <=> (8Z,11Z)-eicosadienoylcarnitine + CoA | mitochondria | 2.3.1.7 | CRAT or CPT2 | -
HMR 2695 | (5Z,8Z,11Z)-eicosatrienoylcarnitine [cytosol] + L-carnitine [mitochondria] <=> (5Z,8Z,11Z)-eicosatrienoylcarnitine [mitochondria] + L-carnitine [cytosol] | several | - | SLC25A20 or SLC25A29 or SLC22A4 | -
Carnitine O-Acetyltransferase | (5Z,8Z,11Z)-eicosatrienoyl-CoA + L-carnitine <=> (5Z,8Z,11Z)-eicosatrienoylcarnitine + CoA | mitochondria | 2.3.1.7 | CRAT or CPT2 | -
HMR 2700 | heneicosanoylcarnitine [mitochondria] + L-carnitine [cytosol] <=> heneicosanoylcarnitine [cytosol] + L-carnitine [mitochondria] | several | - | SLC25A20 or SLC25A29 or SLC22A4 | -
Carnitine O-Acetyltransferase | CoA + heneicosanoylcarnitine <=> heneicosanoyl-CoA + L-carnitine | mitochondria | 2.3.1.7 | CRAT or CPT2 | -
HMR 2703 | docosanoylcarnitine [mitochondria] + L-carnitine [cytosol] <=> docosanoylcarnitine [cytosol] + L-carnitine [mitochondria] | several | - | SLC25A20 or SLC25A29 or SLC22A4 | -
Carnitine O-Acetyltransferase | CoA + docosanoylcarnitine <=> docosanoyl-CoA + L-carnitine | mitochondria | 2.3.1.7 | CRAT or CPT2 | -
HMR 2706 | docosenoylcarnitine [mitochondria] + L-carnitine [cytosol] <=> docosenoylcarnitine [cytosol] + L-carnitine [mitochondria] | several | - | SLC25A20 or SLC25A29 or SLC22A4 | -
Carnitine O-Acetyltransferase | (13Z)-docosenoyl-CoA + L-carnitine <=> CoA + docosenoylcarnitine | mitochondria | 2.3.1.7 | CRAT or CPT2 | -
HMR 2709 | docosenoylcarnitine(11) [mitochondria] + L-carnitine [cytosol] <=> docosenoylcarnitine(11) [cytosol] + L-carnitine [mitochondria] | several | - | SLC25A20 or SLC25A29 or SLC22A4 | -
Carnitine O-Acetyltransferase | (11Z)-docosenoyl-CoA + L-carnitine <=> CoA + docosenoylcarnitine(11) | mitochondria | 2.3.1.7 | CRAT or CPT2 | -
HMR 2712 | L-carnitine [cytosol] + octadecatrienoylcarnitine [mitochondria] <=> L-carnitine [mitochondria] + octadecatrienoylcarnitine [cytosol] | several | - | SLC25A20 or SLC25A29 or SLC22A4 | -
Carnitine O-Acetyltransferase | CoA + octadecatrienoylcarnitine <=> L-carnitine + linolenoyl-CoA | mitochondria | 2.3.1.7 | CRAT or CPT2 | -
HMR 2715 | (6Z,9Z,12Z,15Z)-octadecatetraenoylcarnitine [cytosol] + L-carnitine [mitochondria] <=> (6Z,9Z,12Z,15Z)-octadecatetraenoylcarnitine [mitochondria] + L-carnitine [cytosol] | several | - | SLC25A20 or SLC25A29 or SLC22A4 | -
HMR_2716 | (6Z,9Z,12Z,15Z)-octadecatetraenoyl-CoA + L-carnitine <=> (6Z,9Z,12Z,15Z)-octadecatetraenoylcarnitine + CoA | mitochondria | 2.3.1.7 | CRAT or CPT2 | -
HMR 2718 | (8Z,11Z,14Z,17Z)-eicosatetraenoylcarnitine [cytosol] + L-carnitine [mitochondria] <=> (8Z,11Z,14Z,17Z)-eicosatetraenoylcarnitine [mitochondria] + L-carnitine [cytosol] | several | - | SLC25A20 or SLC25A29 or SLC22A4 | -
HMR_2719 | (8Z,11Z,14Z,17Z)-eicosatetraenoyl-CoA + L-carnitine <=> (8Z,11Z,14Z,17Z)-eicosatetraenoylcarnitine + CoA | mitochondria | 2.3.1.7 | CRAT or CPT2 | -
HMR 2722 | (5Z,8Z,11Z,14Z,17Z)-eicosapentaenoylcarnitine [cytosol] + L-carnitine [mitochondria] <=> (5Z,8Z,11Z,14Z,17Z)-eicosapentaenoylcarnitine [mitochondria] + L-carnitine [cytosol] | several | - | SLC25A20 or SLC25A29 or SLC22A4 | -
HMR_2724 | (5Z,8Z,11Z,14Z,17Z)-eicosapentaenoyl-CoA + L-carnitine <=> (5Z,8Z,11Z,14Z,17Z)-eicosapentaenoylcarnitine + CoA | mitochondria | 2.3.1.7 | CRAT or CPT2 | -
HMR 2727 | (7Z,10Z,13Z,16Z,19Z)-docosapentaenoylcarnitine [cytosol] + L-carnitine [mitochondria] <=> (7Z,10Z,13Z,16Z,19Z)-docosapentaenoylcarnitine [mitochondria] + L-carnitine [cytosol] | several | - | SLC25A20 or SLC25A29 or SLC22A4 | -
HMR_2729 | (7Z,10Z,13Z,16Z,19Z)-docosapentaenoyl-CoA + L-carnitine <=> (7Z,10Z,13Z,16Z,19Z)-docosapentaenoylcarnitine + CoA | mitochondria | 2.3.1.7 | CRAT or CPT2 | -
HMR 2731 | docosahexaenoylcarnitine [mitochondria] + L-carnitine [cytosol] <=> docosahexaenoylcarnitine [cytosol] + L-carnitine [mitochondria] | several | - | SLC25A20 or SLC25A29 or SLC22A4 | -
HMR_2732 | (4Z,7Z,10Z,13Z,16Z,19Z)-docosahexaenoyl-CoA + L-carnitine <=> CoA + docosahexaenoylcarnitine | mitochondria | 2.3.1.7 | CRAT or CPT2 | -
HMR 2734 | (11Z,14Z,17Z)-eicosatrienoylcarnitine [cytosol] + L-carnitine [mitochondria] <=> (11Z,14Z,17Z)-eicosatrienoylcarnitine [mitochondria] + L-carnitine [cytosol] | several | - | SLC25A20 or SLC25A29 or SLC22A4 | -
Carnitine O-Acetyltransferase | (11Z,14Z,17Z)-eicosatrienoyl-CoA + L-carnitine <=> (11Z,14Z,17Z)-eicosatrienoylcarnitine + CoA | mitochondria | 2.3.1.7 | CRAT or CPT2 | -
HMR 2737 | 13,16,19-docosatrienoylcarnitine [cytosol] + L-carnitine [mitochondria] <=> 13,16,19-docosatrienoylcarnitine [mitochondria] + L-carnitine [cytosol] | several | - | SLC25A20 or SLC25A29 or SLC22A4 | -
Carnitine O-Acetyltransferase | 13,16,19-docosatrienoyl-CoA + L-carnitine <=> 13,16,19-docosatrienoylcarnitine + CoA | mitochondria | 2.3.1.7 | CRAT or CPT2 | -
HMR 2740 | 10,13,16,19-docosatetraenoylcarnitine [cytosol] + L-carnitine [mitochondria] <=> 10,13,16,19-docosatetraenoylcarnitine [mitochondria] + L-carnitine [cytosol] | several | - | SLC25A20 or SLC25A29 or SLC22A4 | -
Carnitine O-Acetyltransferase | 10,13,16,19-docosatetraenoyl-CoA + L-carnitine <=> 10,13,16,19-docosatetraenoylcarnitine + CoA | mitochondria | 2.3.1.7 | CRAT or CPT2 | -
HMR_2744 | L-carnitine [cytosol] + linoleic-carnitine [mitochondria] <=> L-carnitine [mitochondria] + linoleic-carnitine [cytosol] | several | - | SLC25A20 or SLC25A29 or SLC22A4 | -
HMR_2748 | gamma-linolenoylcarnitine [mitochondria] + L-carnitine [cytosol] <=> gamma-linolenoylcarnitine [cytosol] + L-carnitine [mitochondria] | several | - | SLC25A20 or SLC25A29 or SLC22A4 | -
HMR_2750 | CoA + gamma-linolenoylcarnitine <=> gamma-linolenoyl-CoA + L-carnitine | mitochondria | 2.3.1.7 | CRAT or CPT2 | -
HMR 2753 | eicosatrienoylcarnitine [mitochondria] + L-carnitine [cytosol] <=> eicosatrienoylcarnitine [cytosol] + L-carnitine [mitochondria] | several | - | SLC25A20 or SLC25A29 or SLC22A4 | -
HMR_2754 | CoA + eicosatrienoylcarnitine <=> dihomo-gamma-linolenoyl-CoA + L-carnitine | mitochondria | 2.3.1.7 | CRAT or CPT2 | -
HMR 2757 | arachidonyl-carnitine [mitochondria] + L-carnitine [cytosol] <=> arachidonyl-carnitine [cytosol] + L-carnitine [mitochondria] | several | - | SLC25A20 or SLC25A29 or SLC22A4 | -
HMR_2758 | arachidonyl-carnitine + CoA <=> arachidonyl-CoA + L-carnitine | mitochondria | 2.3.1.7 | CRAT or CPT2 | -
HMR 2760 | L-carnitine [cytosol] + ocosatetraenoylcarnitine [mitochondria] <=> L-carnitine [mitochondria] + ocosatetraenoylcarnitine [cytosol] | several | - | SLC25A20 or SLC25A29 or SLC22A4 | -
HMR_2761 | (7Z,10Z,13Z,16Z)-docosatetraenoyl-CoA + L-carnitine <=> CoA + ocosatetraenoylcarnitine | mitochondria | 2.3.1.7 | CRAT or CPT2 | -
HMR 2764 | (4Z,7Z,10Z,13Z,16Z)-docosapentaenoylcarnitine [cytosol] + L-carnitine [mitochondria] <=> (4Z,7Z,10Z,13Z,16Z)-docosapentaenoylcarnitine [mitochondria] + L-carnitine [cytosol] | several | - | SLC25A20 or SLC25A29 or SLC22A4 | -
HMR_2766 | (4Z,7Z,10Z,13Z,16Z)-docosapentaenoyl-CoA + L-carnitine <=> (4Z,7Z,10Z,13Z,16Z)-docosapentaenoylcarnitine + CoA | mitochondria | 2.3.1.7 | CRAT or CPT2 | -
HMR 2769 | eicosadienoylcarnitine [mitochondria] + L-carnitine [cytosol] <=> eicosadienoylcarnitine [cytosol] + L-carnitine [mitochondria] | several | - | SLC25A20 or SLC25A29 or SLC22A4 | -
Carnitine O-Acetyltransferase | (11Z,14Z)-eicosadienoyl-CoA + L-carnitine <=> CoA + eicosadienoylcarnitine | mitochondria | 2.3.1.7 | CRAT or CPT2 | -
HMR 2772 | (13Z,16Z)-docosadienoylcarnitine [cytosol] + L-carnitine [mitochondria] <=> (13Z,16Z)-docosadienoylcarnitine [mitochondria] + L-carnitine [cytosol] | several | - | SLC25A20 or SLC25A29 or SLC22A4 | -
Carnitine O-Acetyltransferase | (13Z,16Z)-docosadienoyl-CoA + L-carnitine <=> (13Z,16Z)-docosadienoylcarnitine + CoA + H+ | mitochondria | 2.3.1.7 | CRAT or CPT2 | -
HMR 2775 | 10,13,16-docosatrienoylcarnitine [cytosol] + L-carnitine [mitochondria] <=> 10,13,16-docosatrienoylcarnitine [mitochondria] + L-carnitine [cytosol] | several | - | SLC25A20 or SLC25A29 or SLC22A4 | -
Carnitine O-Acetyltransferase | 10,13,16-docosatrienoyl-CoA + L-carnitine <=> 10,13,16-docosatrienoylcarnitine + CoA | mitochondria | 2.3.1.7 | CRAT or CPT2 | -
HMR 3520 | 4,8-dimethylnonanoylcarnitine [cytosol] + L-carnitine [mitochondria] <=> 4,8-dimethylnonanoylcarnitine [mitochondria] + L-carnitine [cytosol] | several | - | - | -
HMR_3519 | 4(R),8-dimethyl-nonanoyl-CoA + L-carnitine <=> 4,8-dimethylnonanoylcarnitine + CoA | mitochondria | - | - | -
HMR_2745 | CoA + linoleic-carnitine => L-carnitine + linoleoyl-CoA | mitochondria | 2.3.1.7 | CRAT or CPT2 | -

Genes: SLC25A20, CRAT, CPT2, CROT, SLC25A29, SLC22A4